One subsystem of 272947.5 (emmamglass/PATHGENN), a genome-scale metabolic model of Rickettsia prowazekii str. Madrid E: 6 reactions and 4 genes.
The model file names no subsystems; reactions are grouped by the subsystem or pathway that their identifiers have in BiGG, VMH, KEGG or MetaCyc, so a group may be only a fragment of its pathway.
Gene identifiers with a prefix, such as rhe:Rh054_05740, appear to be sequence matches in KEGG and can belong to other species.

reaction | equation | compartment | EC | gene rule | PMID
Mannose-1-Phosphate Guanylyltransferase | D-Mannose1-phosphate + GTP -> GDP-mannose + PPi | cytosol | 2.7.7.13 | rhe:Rh054_05740 | -
D-Mannose 6-phosphate 1,6-phosphomutase | D-Mannose1-phosphate <-> D-mannose-6-phosphate | cytosol | 5.4.2.8 | rpr:RP509 | -
D-Allose-6-Phosphate Aldose-Ketose-Isomerase | D-Allose 6-phosphate <-> Allulose 6-phosphate | cytosol | 5.3.1.- | rpr:RP299 | -
L-Fuculose-1-Phosphate Lactaldehyde-Lyase | L-Fuculose1-phosphate <-> L-Lactaldehyde + Glycerone-phosphate | cytosol | 4.1.2.17 | jan:Jann_0873 | -
D-Fructose 1-phosphate D-glyceraldehyde-3-phosphate-lyase | D-fructose-1-phosphate <-> Glycerone-phosphate + D-Glyceraldehyde | cytosol | 4.1.2.13 | - | -
alpha-D-Glucose aldose-ketose-isomerase | ALPHA-D-GLUCOSE <-> D-Fructose | cytosol | 5.3.1.5 | - | -

Genes: rhe:Rh054_05740, rpr:RP509, rpr:RP299, jan:Jann_0873

Subsystem: Fructose and mannose metabolism